NADH to cytochrome bo oxidase electron transfer I in an organism or community that the file does not name
Subsystem of GCA_002925905.1 (dienerlab/2026_strain_course), a genome-scale metabolic model of an organism or community that the file does not name. It holds 15 reactions and 29 genes.

reaction | equation | compartment | EC | gene rule | PMID
rxn05747_c0: quinone reductase | H+ + NADH + Menaquinone 7 => NAD + mql7 | cytosol | 7.1.1.2 | PRDB01000001_1_1003 or PRDB01000001_1_226 or PRDB01000001_1_694 or PRDB01000004_1_375 or PRDB01000008_1_117 or PRDB01000011_1_181 | -
rxn06108_c0: NADH:ubiquinone oxidoreductase | H+ + NADH + Q => NAD + QH2 | cytosol | 1.6.5.9 | ((PRDB01000001_1_1200 or PRDB01000009_1_88 or PRDB01000009_1_95) and (PRDB01000001_1_1201 or PRDB01000009_1_89) and (PRDB01000001_1_1202 or PRDB01000009_1_90) and PRDB01000001_1_1203 and (PRDB01000001_1_1204 or PRDB01000009_1_91 or PRDB01000022_1_59) and (PRDB01000001_1_1205 or PRDB01000009_1_92) and PRDB01000009_1_100 and PRDB01000009_1_93 and PRDB01000009_1_94 and PRDB01000009_1_96 and PRDB01000009_1_98) or PRDB01000008_1_117 | -
rxn08972_c0: NADH dehydrogenase (ubiquinone-8 & 3 protons) (periplasm) | 5 H+ [cytosol] + NADH [cytosol] + Ubiquinone-8 [cytosol] <=> NAD [cytosol] + 4 H+ [extracellular space] + Ubiquinol-8 [cytosol] | several | 7.1.1.2 | PRDB01000008_1_117 | -
rxn08975_c0: dihydronicotinamide adenine dinucleotide-coenzyme Q reductase | H+ + NADH + Ubiquinone-8 => NAD + Ubiquinol-8 | cytosol | 7.1.1.2 | PRDB01000008_1_117 | -
rxn09523_c0: Complex I dehydrogenase | H+ + NADH + Ubiquinone-6 => NAD + Ubiquinol-6 | cytosol | 7.1.1.2 | PRDB01000008_1_117 | -
rxn13727_c0: NADH dehydrogenase (menaquinone-7 & 4 protons) | 5 H+ [cytosol] + NADH [cytosol] + Menaquinone 7 [cytosol] => NAD [cytosol] + 4 H+ [extracellular space] + mql7 [cytosol] | several | 7.1.1.2 | PRDB01000008_1_117 | -
rxn13728_c0: NADH dehydrogenase (methylmenaquinone7 & no proton) | H+ + NADH + methylmenaquinone 7 => NAD + methymenaquinol 7 | cytosol | 7.1.1.2 | PRDB01000008_1_117 | -
rxn13729_c0: NADH dehydrogenase (methylmenaquinone-7 & 4 protons) | 5 H+ [cytosol] + NADH [cytosol] + methylmenaquinone 7 [cytosol] <=> NAD [cytosol] + 4 H+ [extracellular space] + methymenaquinol 7 [cytosol] | several | 7.1.1.2 | PRDB01000008_1_117 | -
rxn90145_c0: ubiquinol oxidase (H+-transporting) | 5 H+ [cytosol] + O2 [cytosol] + 2 Ubiquinol-8 [cytosol] => 2 H2O [cytosol] + 5 H+ [extracellular space] + 2 Ubiquinone-8 [cytosol] | several | 7.1.1.3 | (PRDB01000006_1_35 or PRDB01000007_1_62 or PRDB01000008_1_11 or PRDB01000010_1_87) and PRDB01000008_1_10 | -
rxn08971_c0: NADH dehydrogenase (menaquinone-8 & 0 protons) | H+ + NADH + Menaquinone 8 => NAD + Menaquinol 8 | cytosol | 7.1.1.2 | PRDB01000008_1_117 | -
rxn08973_c0: NADH dehydrogenase (menaquinone-8 & 3 protons) (periplasm) | NAD [cytosol] + 3 H+ [extracellular space] + Menaquinol 8 [cytosol] => 4 H+ [cytosol] + NADH [cytosol] + Menaquinone 8 [cytosol] | several | 7.1.1.2 | PRDB01000008_1_117 | -
rxn10123_c0: NADH dehydrogenase (menaquinone-8 & 2 protons) | 3 H+ [cytosol] + NADH [cytosol] + Menaquinone 8 [cytosol] => NAD [cytosol] + 2 H+ [extracellular space] + Menaquinol 8 [cytosol] | several | 7.1.1.2 | PRDB01000008_1_117 | -
rxn08974_c0: NADH dehydrogenase (demethylmenaquinone-8 & 3 protons) (periplasm) | NAD [cytosol] + 3 H+ [extracellular space] + 2-Demethylmenaquinol 8 [cytosol] => 4 H+ [cytosol] + NADH [cytosol] + 2-Demethylmenaquinone 8 [cytosol] | several | 7.1.1.2 | PRDB01000008_1_117 | -
rxn08976_c0: quinone reductase | H+ + NADH + 2-Demethylmenaquinone 8 => NAD + 2-Demethylmenaquinol 8 | cytosol | 7.1.1.2 | PRDB01000001_1_1003 or PRDB01000001_1_226 or PRDB01000001_1_694 or PRDB01000004_1_375 or PRDB01000008_1_117 or PRDB01000011_1_181 | -
rxn10124_c0: NADH dehydrogenase (demethylmenaquinone-8 & 2.8 protons) | 3.8 H+ [cytosol] + NADH [cytosol] + 2-Demethylmenaquinone 8 [cytosol] => NAD [cytosol] + 2.8 H+ [extracellular space] + 2-Demethylmenaquinol 8 [cytosol] | several | 7.1.1.2 | PRDB01000008_1_117 | -

Genes: PRDB01000001_1_1003, PRDB01000001_1_226, PRDB01000001_1_694, PRDB01000004_1_375, PRDB01000008_1_117, PRDB01000011_1_181, PRDB01000001_1_1200, PRDB01000009_1_88, PRDB01000009_1_95, PRDB01000001_1_1201, PRDB01000009_1_89, PRDB01000001_1_1202, PRDB01000009_1_90, PRDB01000001_1_1203, PRDB01000001_1_1204, PRDB01000009_1_91, PRDB01000022_1_59, PRDB01000001_1_1205, PRDB01000009_1_92, PRDB01000009_1_100, PRDB01000009_1_93, PRDB01000009_1_94, PRDB01000009_1_96, PRDB01000009_1_98, PRDB01000006_1_35, PRDB01000007_1_62, PRDB01000008_1_11, PRDB01000010_1_87, PRDB01000008_1_10